One subsystem of GCA_000297775.1 (dienerlab/2026_strain_course), a genome-scale metabolic model of an organism or community that the file does not name: 15 reactions and 4 genes.

reaction | equation | compartment | EC | gene rule | PMID
ATP:NAD+ 2'-phosphotransferase | ATP + NAD => H+ + ADP + NADP | cytosol | 2.7.1.23 | JH815518_1_133 | -
NADPH:NAD+ oxidoreductase (B-specific) | NAD + NADPH <=> NADH + NADP | cytosol | 7.1.1.1 | - | -
NADP+ 2'-phosphohydrolase | H2O + NADP => Phosphate + NAD | cytosol | 3.1.3.2, 3.1.3.1 | JH815513_1_335 or JH815514_1_181 or JH815514_1_42 | -
Riboflavin-5-phosphate phosphohydrolase (acid optimum) | H2O + FMN => Phosphate + Riboflavin | cytosol | 3.1.3.2, 3.1.3.1 | JH815513_1_335 or JH815514_1_181 or JH815514_1_42 | -
Glycerone phosphate phosphohydrolase (alkaline optimum) | H2O + Glycerone-phosphate => Phosphate + Glycerone | cytosol | 3.1.3.2, 3.1.3.1 | JH815513_1_335 or JH815514_1_181 or JH815514_1_42 | -
thiamin monophosphate phosphohydrolase | H2O + Thiamine phosphate => Phosphate + Thiamin | cytosol | 3.1.3.2, 3.1.3.1 | JH815513_1_335 or JH815514_1_181 or JH815514_1_42 | -
4-Nitrophenyl phosphate phosphohydrolase | H2O + 4-Nitrophenyl phosphate => Phosphate + PNP | cytosol | 3.1.3.2, 3.1.3.1 | JH815513_1_335 or JH815514_1_181 or JH815514_1_42 | -
2-Amino-4-hydroxy-6-(erythro-1,2,3-trihydroxypropyl) dihydropteridine triphosphate phosphohydrolase (alkaline optimum) | 3 H2O + 7,8-Dihydroneopterin 3'-triphosphate => 3 Phosphate + 2 H+ + Dihydroneopterin | cytosol | 3.1.3.2, 3.1.3.1 | JH815513_1_335 or JH815514_1_181 or JH815514_1_42 | -
NAD(P) transhydrogenase (periplasm) | NADH [cytosol] + NADP [cytosol] + 2 H+ [extracellular space] => 2 H+ [cytosol] + NAD [cytosol] + NADPH [cytosol] | several | 7.1.1.1 | - | -
NAD kinase (GTP) | NAD + GTP => H+ + NADP + GDP | cytosol | 2.7.1.23 | JH815518_1_133 | -
NAD kinase (dATP) | NAD + dATP => H+ + NADP + dADP | cytosol | 2.7.1.23 | JH815518_1_133 | -
NAD kinase (dGTP) | NAD + dGTP => H+ + NADP + dGDP | cytosol | 2.7.1.23 | JH815518_1_133 | -
NAD kinase (dCTP) | NAD + dCTP => H+ + NADP + dCDP | cytosol | 2.7.1.23 | JH815518_1_133 | -
NAD kinase (dTTP) | NAD + TTP => H+ + NADP + dTDP | cytosol | 2.7.1.23 | JH815518_1_133 | -
alkaline phosphatase | H2O + ethylphosphate => Phosphate + Ethanol | cytosol | 3.1.3.2, 3.1.3.1 | JH815513_1_335 or JH815514_1_181 or JH815514_1_42 | -

Subsystem: NAD phosphorylation and dephosphorylation